Lactobacillus parabuchneri strain FAM23280 (Tjmoutinho/Lactobacillus): Pyrimidine metabolism
Organism: Lentilactobacillus parabuchneri
38 reactions and 39 genes.
The model file names no subsystems; reactions are grouped by the subsystem or pathway that their identifiers have in BiGG, VMH, KEGG or MetaCyc, so a group may be only a fragment of its pathway.

1. ATP:CMP phosphotransferase (rxn00364_c), EC 2.7.4.14, 2.7.4.25
   ATP + CMP + H+ <=> ADP + CDP  (cytosol)
   Genes: 152331__SBML_DOT SBML_DOT__peg_._2223

2. 2'-Deoxycytidine diphosphate:oxidized-thioredoxin 2'-oxidoreductase (rxn06076_c), EC 1.17.4.1
   CDP + trdrd => H2O + dCDP + trdox  (cytosol)
   Genes: 152331__SBML_DOT SBML_DOT__peg_._1175 and 152331__SBML_DOT SBML_DOT__peg_._1889 and 152331__SBML_DOT SBML_DOT__peg_._1890

3. ATP:dCMP phosphotransferase (rxn01219_c), EC 2.7.4.14, 2.7.4.25
   ATP + H+ + dCMP <=> ADP + dCDP  (cytosol)
   Genes: 152331__SBML_DOT SBML_DOT__peg_._2223

4. NADPH:oxidized-thioredoxin oxidoreductase (rxn05289_c), EC 1.6.4.5, 1.8.1.9
   NADPH + H+ + trdox <=> NADP + trdrd  (cytosol)
   Genes: 152331__SBML_DOT SBML_DOT__peg_._1936 or 152331__SBML_DOT SBML_DOT__peg_._440

5. 2'-Deoxyuridine 5'-diphosphate:oxidized-thioredoxin 2'-oxidoreductase (rxn06075_c), EC 1.17.4.1
   UDP + trdrd => H2O + dUDP + trdox  (cytosol)
   Genes: 152331__SBML_DOT SBML_DOT__peg_._1175 and 152331__SBML_DOT SBML_DOT__peg_._1889 and 152331__SBML_DOT SBML_DOT__peg_._1890

6. ATP:dUMP phosphotransferase (rxn01517_c), EC 2.7.4.4, 2.7.4.9
   ATP + H+ + dUMP <=> ADP + dUDP  (cytosol)
   Genes: 152331__SBML_DOT SBML_DOT__peg_._2126

7. 2'-Deoxyuridine 5'-triphosphate:oxydized-thioredoxin 2'-oxidoreductase (rxn05235_c), EC 1.17.4.2
   CTP + trdrd => H2O + dCTP + trdox  (cytosol)

8. dCMP aminohydrolase (rxn01217_c), EC 3.5.4.12
   H2O + H+ + dCMP => NH3 + dUMP  (cytosol)
   Genes: 152331__SBML_DOT SBML_DOT__peg_._181

9. ATP:deoxyuridine 5'-phosphotransferase (rxn01518_c), EC 2.7.1.21
   ATP + Deoxyuridine <=> ADP + H+ + dUMP  (cytosol)
   Genes: 152331__SBML_DOT SBML_DOT__peg_._100

10. 5,10-Methylenetetrahydrofolate:dUMP C-methyltransferase (rxn01520_c), EC 2.1.1.45
   5-10-Methylenetetrahydrofolate + dUMP => dTMP + Dihydrofolate  (cytosol)
   Genes: 152331__SBML_DOT SBML_DOT__peg_._2215

11. ATP:thymidine 5'-phosphotransferase (rxn01143_c), EC 2.7.1.21
   ATP + Thymidine <=> ADP + H+ + dTMP  (cytosol)
   Genes: 152331__SBML_DOT SBML_DOT__peg_._100

12. ATP:dTMP phosphotransferase (rxn01513_c), EC 2.7.4.12, 2.7.4.13, 2.7.4.9
   ATP + H+ + dTMP <=> ADP + dTDP  (cytosol)
   Genes: 152331__SBML_DOT SBML_DOT__peg_._1898

13. (S)-Dihydroorotate amidohydrolase (rxn01465_c), EC 3.5.2.3
   H2O + S-Dihydroorotate <=> H+ + N-Carbamoyl-L-aspartate  (cytosol)
   Genes: 152331__SBML_DOT SBML_DOT__peg_._669

14. ITP:cytidine 5'-phosphotransferase (rxn00707_c), EC 2.7.1.48
   ITP + Cytidine <=> CMP + H+ + IDP  (cytosol)
   Genes: 152331__SBML_DOT SBML_DOT__peg_._2223

15. ITP:uridine 5'-phosphotransferase (rxn00715_c), EC 2.7.1.48
   ITP + Uridine <=> H+ + IDP + UMP  (cytosol)
   Genes: 152331__SBML_DOT SBML_DOT__peg_._2090

16. GTP:uridine 5'-phosphotransferase (rxn00713_c), EC 2.7.1.48
   GTP + Uridine <=> GDP + H+ + UMP  (cytosol)
   Genes: 152331__SBML_DOT SBML_DOT__peg_._2090

17. ATP:UMP phosphotransferase (rxn00119_c), EC 2.7.4.14, 2.7.4.22, 2.7.4.4
   ATP + H+ + UMP <=> ADP + UDP  (cytosol)
   Genes: 152331__SBML_DOT SBML_DOT__peg_._1631 or 152331__SBML_DOT SBML_DOT__peg_._2126

18. ATP:uridine 5'-phosphotransferase (rxn00709_c), EC 2.7.1.48
   ATP + Uridine <=> ADP + H+ + UMP  (cytosol)
   Genes: 152331__SBML_DOT SBML_DOT__peg_._2090

19. GTP:cytidine 5'-phosphotransferase (rxn00369_c), EC 2.7.1.-, 2.7.1.48
   GTP + Cytidine <=> GDP + CMP + H+  (cytosol)
   Genes: 152331__SBML_DOT SBML_DOT__peg_._2090

20. UTP:L-glutamine amido-ligase (ADP-forming) (rxn00412_c), EC 6.3.4.2
   H2O + ATP + L-Glutamine + UTP => ADP + Phosphate + L-Glutamate + CTP + 2 H+  (cytosol)
   Genes: 152331__SBML_DOT SBML_DOT__peg_._1753 or 152331__SBML_DOT SBML_DOT__peg_._169

21. UTP:ammonia ligase(ADP-forming) (rxn00410_c), EC 6.3.4.2
   ATP + NH3 + UTP <=> ADP + Phosphate + CTP + 2 H+  (cytosol)
   Genes: 152331__SBML_DOT SBML_DOT__peg_._1753 or 152331__SBML_DOT SBML_DOT__peg_._169

22. 5-Methylcytosine aminohydrolase (rxn01025_c), EC 3.5.4.1
   H2O + H+ + 5-Methylcytosine => NH3 + Thymine  (cytosol)
   Genes: 152331__SBML_DOT SBML_DOT__peg_._1302

23. hydrogen-carbonate:L-glutamine amido-ligase (ADP-forming, carbamate-phosphorylating) (rxn00414_c), EC 6.3.5.5
   H2O + 2 ATP + L-Glutamine + H2CO3 => 2 ADP + Phosphate + L-Glutamate + 2 H+ + Carbamoylphosphate  (cytosol)
   Genes: (152331__SBML_DOT SBML_DOT__peg_._2177 or 152331__SBML_DOT SBML_DOT__peg_._672 or 152331__SBML_DOT SBML_DOT__peg_._673) and (152331__SBML_DOT SBML_DOT__peg_._2178 or 152331__SBML_DOT SBML_DOT__peg_._671)

24. Carbamoyl-phosphate:L-aspartate carbamoyltransferase (rxn01018_c), EC 2.1.3.2
   L-Aspartate + Carbamoylphosphate => Phosphate + H+ + N-Carbamoyl-L-aspartate  (cytosol)
   Genes: 152331__SBML_DOT SBML_DOT__peg_._670

25. ATP:cytidine 5'-phosphotransferase (rxn00365_c), EC 2.7.1.-, 2.7.1.213, 2.7.1.48
   ATP + Cytidine <=> ADP + CMP + H+  (cytosol)
   Genes: 152331__SBML_DOT SBML_DOT__peg_._2090

26. UTP:cytidine 5'-phosphotransferase (rxn00368_c), EC 2.7.1.48
   UTP + Cytidine <=> UDP + CMP + H+  (cytosol)
   Genes: 152331__SBML_DOT SBML_DOT__peg_._2090

27. Deoxycytidine aminohydrolase (rxn01800_c), EC 3.5.4.14, 3.5.4.5
   H2O + H+ + Deoxycytidine => NH3 + Deoxyuridine  (cytosol)
   Genes: 152331__SBML_DOT SBML_DOT__peg_._2118

28. deoxyuridine:orthophosphate 2-deoxy-D-ribosyltransferase (rxn01799_c), EC 2.4.2.1, 2.4.2.23, 2.4.2.3
   Phosphate + Deoxyuridine <=> Uracil + deoxyribose-1-phosphate  (cytosol)
   Genes: 152331__SBML_DOT SBML_DOT__peg_._1663 or 152331__SBML_DOT SBML_DOT__peg_._1665

29. uracil hydro-lyase (adding D-ribose 5-phosphate;pseudouridine-5'-phosphate-forming) (rxn00776_c), EC 3.2.-.-, 4.2.1.70
   Uracil + ribose-5-phosphate => H2O + Pseudouridine 5'-phosphate  (cytosol)
   Genes: (152331__SBML_DOT SBML_DOT__peg_._1197 or 152331__SBML_DOT SBML_DOT__peg_._2180) and 152331__SBML_DOT SBML_DOT__peg_._2228

30. UMP:diphosphate phospho-alpha-D-ribosyltransferase (rxn00711_c), EC 2.4.2.9
   Uracil + PRPP => PPi + H+ + UMP  (cytosol)
   Genes: 152331__SBML_DOT SBML_DOT__peg_._2179 and 152331__SBML_DOT SBML_DOT__peg_._95

31. Uridine:phosphate alpha-D-ribosyltransferase (rxn01366_c), EC 2.4.2.2, 2.4.2.3
   Phosphate + Uridine <=> Uracil + Ribose 1-phosphate  (cytosol)
   Genes: 152331__SBML_DOT SBML_DOT__peg_._1665

32. Cytidine:orthophosphate alpha-D-ribosyltransferase (rxn01648_c), EC 2.4.2.2
   Phosphate + Cytidine <=> Cytosine + Ribose 1-phosphate  (cytosol)
   Genes: 152331__SBML_DOT SBML_DOT__peg_._1665

33. Cytosine aminohydrolase (rxn00717_c), EC 3.5.4.1
   H2O + H+ + Cytosine => NH3 + Uracil  (cytosol)
   Genes: 152331__SBML_DOT SBML_DOT__peg_._1302

34. (S)-dihydroorotate:fumarate oxidoreductase (rxn01360_c), EC 1.3.3.1, 1.3.98.1
   O2 + S-Dihydroorotate => H2O2 + Orotate  (cytosol)
   Genes: 152331__SBML_DOT SBML_DOT__peg_._543

35. Orotidine-5'-phosphate:diphosphate phospho-alpha-D-ribosyl-transferase (rxn01362_c), EC 2.4.2.10
   PRPP + Orotate => PPi + H+ + Orotidylic acid  (cytosol)
   Genes: 152331__SBML_DOT SBML_DOT__peg_._544 or 152331__SBML_DOT SBML_DOT__peg_._554

36. orotidine-5'-phosphate carboxy-lyase (UMP-forming) (rxn00710_c), EC 4.1.1.23
   H+ + Orotidylic acid => CO2 + UMP  (cytosol)
   Genes: 152331__SBML_DOT SBML_DOT__peg_._545

37. Cytidine aminohydrolase (rxn01368_c), EC 3.5.4.5
   H2O + H+ + Cytidine => NH3 + Uridine  (cytosol)
   Genes: 152331__SBML_DOT SBML_DOT__peg_._2118

38. dUTP nucleotidohydrolase (rxn01519_c), EC 3.6.1.19, 3.6.1.23
   H2O + dUTP => PPi + 2 H+ + dUMP  (cytosol)
   Genes: 152331__SBML_DOT SBML_DOT__peg_._1866 or (152331__SBML_DOT SBML_DOT__peg_._982 or 152331__SBML_DOT SBML_DOT__peg_._983)

Genes: 152331__SBML_DOT, SBML_DOT__peg_._2223, SBML_DOT__peg_._545, SBML_DOT__peg_._1302, SBML_DOT__peg_._181, SBML_DOT__peg_._544, SBML_DOT__peg_._554, SBML_DOT__peg_._669, SBML_DOT__peg_._2090, SBML_DOT__peg_._100, SBML_DOT__peg_._1197, SBML_DOT__peg_._2180, SBML_DOT__peg_._2228, SBML_DOT__peg_._2179, SBML_DOT__peg_._95, SBML_DOT__peg_._1753, SBML_DOT__peg_._169, SBML_DOT__peg_._670, SBML_DOT__peg_._2177, SBML_DOT__peg_._672, SBML_DOT__peg_._673, SBML_DOT__peg_._2178, SBML_DOT__peg_._671, SBML_DOT__peg_._1665, SBML_DOT__peg_._2126, SBML_DOT__peg_._2118, SBML_DOT__peg_._543, SBML_DOT__peg_._1175, SBML_DOT__peg_._1889, SBML_DOT__peg_._1890, SBML_DOT__peg_._1631, SBML_DOT__peg_._1663, SBML_DOT__peg_._1866, SBML_DOT__peg_._982, SBML_DOT__peg_._983, SBML_DOT__peg_._1898, SBML_DOT__peg_._1936, SBML_DOT__peg_._440, SBML_DOT__peg_._2215